Reactions with no subsystem in Leptospira interrogans serovar Lai str. 56601 (part 2 of 3)
Subsystem of Leptospira interrogans serovar Lai str. 56601 SEED model (ModelSEED/ProjectNotebooks), a genome-scale metabolic model of Leptospira interrogans serovar Lai str. 56601. It holds 389 reactions and 245 genes.

117. (5-Glutamyl)-peptide:amino-acid 5-glutamyltransferase (rxn02792), EC 2.3.2.2
   L-Glutamate + H+ + L-3-Cyanoalanine -> H2O + CO2 + gamma-Glutamyl-3-aminopropiononitrile  (cytosol)
   Genes: peg.2105

118. aminopeptidase (rxn12634)
   H2O + gly-glu-L <-> L-Glutamate + Glycine  (cytosol)
   Genes: (peg.2457) or (peg.3440)

119. glutathione hydralase (periplasmic) (rxn00350), EC 2.3.2.2
   H2O + GSH <-> L-Glutamate + Cys-Gly  (cytosol)
   Genes: peg.2105

120. (5-Glutamyl)-peptide:amino-acid 5-glutamyltransferase (rxn02791), EC 2.3.2.2
   L-Glutamate + L-3-Cyanoalanine <-> H2O + gamma-Glutamyl-beta-cyanoalanine  (cytosol)
   Genes: peg.2105

121. aminopeptidase (rxn12640)
   H2O + ala-L-glu-L <-> L-Glutamate + L-Alanine  (cytosol)
   Genes: (peg.2457) or (peg.3440)

122. 4-Hydroxy-L-glutamate:2-oxoglutarate aminotransferase (rxn02339), EC 2.6.1.23
   2-Oxoglutarate + 4-Hydroxy-L-glutamate <-> L-Glutamate + 4-Hydroxy-2-oxoglutarate  (cytosol)
   Genes: peg.2130

123. 10-Formyltetrahydrofolate:L-glutamate ligase (ADP-forming) (rxn01210), EC 6.3.2.12
   ATP + L-Glutamate + 10-Formyltetrahydrofolate -> ADP + Phosphate + H+ + 10-Formyl-THF-L-glutamate  (cytosol)
   Genes: peg.637

124. N-Succinyl-L-2,6-diaminoheptanedioate:2-ocoglytarate (rxn03087), EC 2.6.1.17
   2-Oxoglutarate + N-Succinyl-L-2,6-diaminopimelate <-> L-Glutamate + N-Succinyl-L-2-amino-6-oxopimelate  (cytosol)
   Genes: GAP FILLING

125. Succinyl-CoA:2,3,4,5-tetrahydropyridine-2,6-dicarboxylate (rxn03031), EC 2.3.1.117
   H2O + Succinyl-CoA + tetrahydrodipicolinate <-> CoA + N-Succinyl-L-2-amino-6-oxopimelate  (cytosol)
   Genes: GAP FILLING

126. aminopeptidase (rxn12636)
   H2O + H+ + met-L-ala-L <-> L-Alanine + L-Methionine  (cytosol)
   Genes: (peg.2457) or (peg.3440)

127. aminopeptidase (rxn12644), EC 3.4.11.2
   H2O + ala-L-Thr-L <-> L-Alanine + L-Threonine  (cytosol)
   Genes: (peg.2457) or (peg.3440)

128. aminopeptidase (rxn12643), EC 3.4.11.2
   H2O + Ala-Leu <-> L-Alanine + L-Leucine  (cytosol)
   Genes: (peg.2457) or (peg.3440)

129. aminopeptidase (rxn12642), EC 3.4.11.2
   H2O + Ala-His <-> L-Alanine + L-Histidine  (cytosol)
   Genes: (peg.2457) or (peg.3440)

130. aminopeptidase (rxn12639), EC 3.4.11.2
   H2O + Ala-Gln <-> L-Alanine + L-Glutamine  (cytosol)
   Genes: (peg.2457) or (peg.3440)

131. aminopeptidase (rxn12641), EC 3.4.13.18
   H2O + L-alanylglycine <-> Glycine + L-Alanine  (cytosol)
   Genes: (peg.2457) or (peg.3440)

132. Gly-Try aminopeptidase (rxn12847), EC 3.4.11.2
   H2O + Gly-Tyr <-> Glycine + L-Tyrosine  (cytosol)
   Genes: (peg.2457) or (peg.3440)

133. Gly-Phe aminopeptidase (rxn12846), EC 3.4.11.2
   H2O + Gly-Phe <-> Glycine + L-Phenylalanine  (cytosol)
   Genes: (peg.2457) or (peg.3440)

134. aminopeptidase (rxn12637), EC 3.4.11.2
   H2O + gly-asp-L <-> Glycine + L-Aspartate  (cytosol)
   Genes: (peg.2457) or (peg.3440)

135. aldehyde dehydrogenase (aminoacetaldehyde, NAD) (rxn05735)
   H2O + NAD + Aminoacetaldehyde <-> NADH + Glycine + 2 H+  (cytosol)
   Genes: peg.869

136. Gly-Leu aminopeptidase (rxn12845), EC 3.4.11.2
   H2O + Gly-Leu <-> Glycine + L-Leucine  (cytosol)
   Genes: (peg.2457) or (peg.3440)

137. aminopeptidase (rxn12635), EC 3.4.11.2
   H2O + Gly-Met <-> Glycine + L-Methionine  (cytosol)
   Genes: (peg.2457) or (peg.3440)

138. Gly-Cys aminopeptidase (rxn12844), EC 3.4.11.2
   H2O + Gly-Cys <-> Glycine + L-Cysteine  (cytosol)
   Genes: (peg.2457) or (peg.3440)

139. membrane alanyl aminopeptidase (rxn00650), EC 3.4.11.2
   H2O + Cys-Gly <-> Glycine + L-Cysteine  (cytosol)
   Genes: (peg.2457) or (peg.3440)

140. aminopeptidase (rxn12646), EC 3.4.13.18
   H2O + Gly-Gln <-> Glycine + L-Glutamine  (cytosol)
   Genes: (peg.2457) or (peg.3440)

141. aminopeptidase (rxn12645), EC 3.4.11.2
   H2O + gly-asn-L <-> Glycine + L-Asparagine  (cytosol)
   Genes: (peg.2457) or (peg.3440)

142. Carbon-dioxide:L-glutamine amido-ligase (ADP-forming, (rxn00414), EC 6.3.5.5
   H2O + 2 ATP + L-Glutamine + H2CO3 -> 2 ADP + Phosphate + L-Glutamate + H+ + Carbamoylphosphate  (cytosol)
   Genes: peg.1239 and peg.727

143. Carbamoyl-phosphate:L-aspartate carbamoyltransferase (rxn01018), EC 2.1.3.2
   L-Aspartate + Carbamoylphosphate -> Phosphate + 2 H+ + N-Carbamoyl-L-aspartate  (cytosol)
   Genes: peg.778

144. (S)-Dihydroorotate amidohydrolase (rxn01465), EC 3.5.2.3
   H2O + S-Dihydroorotate <-> H+ + N-Carbamoyl-L-aspartate  (cytosol)
   Genes: peg.3635

145. Carbamoyl-phosphate:L-ornithine carbamoyltransferase (rxn01019), EC 2.1.3.3
   Ornithine + Carbamoylphosphate -> Phosphate + 2 H+ + Citrulline  (cytosol)
   Genes: GAP FILLING

146. thiazole phosphate synthesis (rxn09310)
   ATP + L-Tyrosine + L-Cysteine + 1-deoxy-D-xylulose5-phosphate -> H2O + CO2 + PPi + AMP + L-Alanine + 4-Methyl-5--2-phosphoethyl-thiazole + 4-Hydroxy-benzylalcohol  (cytosol)
   Genes: (peg.3559) or (peg.4627)

147. aminopeptidase (rxn12633), EC 3.4.11.2
   H2O + ala-L-asp-L <-> L-Alanine + L-Aspartate  (cytosol)
   Genes: (peg.2457) or (peg.3440)

148. UDP-N-acetylmuramate:L-alanine ligase (ADP-forming) (rxn02286), EC 6.3.2.8
   ATP + L-Alanine + UDP-MurNAc -> ADP + Phosphate + H+ + UDP-N-acetylmuramoyl-L-alanine  (cytosol)
   Genes: peg.2051

149. UDP-N-acetylmuramoyl-L-alanine:D-glutamate ligase(ADP-forming) (rxn02008), EC 6.3.2.9
   ATP + D-Glutamate + UDP-N-acetylmuramoyl-L-alanine -> ADP + Phosphate + H+ + UDP-N-acetylmuramoyl-L-alanyl-D-glutamate  (cytosol)
   Genes: peg.838

150. phosphopantothenate-cysteine ligase (rxn09177), EC 6.3.2.5
   CTP + L-Cysteine + 4-phosphopantothenate -> PPi + CMP + (R)-4'-Phosphopantothenoyl-L-cysteine  (cytosol)
   Genes: GAP FILLING

151. L-methionine:oxidized-thioredoxin S-oxidoreductase (rxn06077), EC 1.8.4.13
   H2O + L-Methionine + trdox <-> L-Methionine S-oxide + trdrd  (cytosol)
   Genes: peg.3672

152. hydrogen peroxide reductase (thioredoxin) (rxn09296), EC 1.11.1.-
   H2O2 + trdrd -> 2 H2O + trdox  (cytosol)
   Genes: peg.1928

153. Ribonucleotide reductase: ADP (rxn05231), EC 1.17.4.1
   ADP + trdrd -> H2O + dADP + trdox  (cytosol)
   Genes: GAP FILLING

154. guanylate kinase (GMP:dATP) (rxn09562), EC 2.7.4.8
   dATP + GMP <-> GDP + dADP  (cytosol)
   Genes: peg.2598

155. ATP:nucleoside-diphosphate phosphatransferase (rxn00839), EC 2.7.4.6
   ATP + dADP <-> ADP + dATP  (cytosol)
   Genes: peg.4167

156. DNA synthesis (rxn05294)
   0.884 dATP + 0.6692 dGTP + 0.6684 dCTP + 0.8807 TTP <-> 3.1023 PPi + DNA  (cytosol)
   Genes: peg.1 and peg.1254 and peg.1255 and peg.1309 and peg.1676 and peg.1721 and peg.2 and peg.2231 and peg.2317 and peg.2398 and peg.258 and peg.4118 and peg.5 and peg.6

157. Ribonucleotide reductase: GTP (rxn05234), EC 1.17.4.2
   GTP + trdrd -> H2O + dGTP + trdox  (cytosol)
   Genes: GAP FILLING

158. ATP:nucleoside-diphosphate phosphatransferase (rxn01353), EC 2.7.4.6
   ATP + dGDP <-> ADP + dGTP  (cytosol)
   Genes: peg.4167

159. 2'-Deoxycytidine diphosphate:oxidized-thioredoxin 2'-oxidoreductase (rxn06076), EC 1.17.4.1
   CDP + trdrd -> H2O + dCDP + trdox  (cytosol)
   Genes: GAP FILLING

160. Dipeptide transport via ABC system (met-ala) (rxn05536), EC 3.A.1.5.-
   H2O [cytosol] + ATP [cytosol] + met-L-ala-L [extracellular] -> ADP [cytosol] + Phosphate [cytosol] + H+ [cytosol] + met-L-ala-L [cytosol]
   Genes: (peg.2093) or (peg.3692) or (peg.4227 and peg.4228)

161. Dipeptide transport via ABC system (gly-asp) (rxn05537), EC 3.6.3.23
   H2O [cytosol] + ATP [cytosol] + gly-asp-L [extracellular] -> ADP [cytosol] + Phosphate [cytosol] + H+ [cytosol] + gly-asp-L [cytosol]
   Genes: (peg.2093) or (peg.3692) or (peg.4227 and peg.4228)

162. Mercury (Hg+2) ABC transporter (rxn10343)
   H2O [cytosol] + ATP [cytosol] + Hg2+ [cytosol] -> ADP [cytosol] + Phosphate [cytosol] + H+ [cytosol] + Hg2+ [extracellular]
   Genes: peg.594

163. isoheptadecanoyl-lipoteichoic acid synthesis (n=24), linked, N-acetylglucosamine substituted (rxn10310), EC 2.7.8.-
   24 UDP-N-acetylglucosamine + Isoheptadecanoyllipoteichoic acid (n=24), linked, unsubstituted <-> 24 UDP + Isoheptadecanoyllipoteichoic acid (n=24), linked, N-acetyl-D-glucosamine  (cytosol)
   Genes: peg.3306

164. Dipeptide transport via ABC system (ala-leu) (rxn05544), EC 3.6.3.23, 3.A.1.5.-
   H2O [cytosol] + ATP [cytosol] + Ala-Leu [extracellular] -> ADP [cytosol] + Phosphate [cytosol] + H+ [cytosol] + Ala-Leu [cytosol]
   Genes: (peg.2093) or (peg.3692) or (peg.4227 and peg.4228)

165. ATP:GTP 3'-pyrophosphotransferase (rxn00303), EC 2.7.6.5
   ATP + GTP <-> AMP + Guanosine 5'-triphosphate,3'-diphosphate  (cytosol)
   Genes: peg.3084

166. magnesium transport in/out via permease (no H+) (rxn05616), EC 1.A.35.-.-
   Mg [extracellular] -> Mg [cytosol]
   Genes: (peg.2217) or (peg.2793)

167. CTP:D-glucose-1-phosphate cytidylyltransferase (rxn00702), EC 2.7.7.33
   CTP + Glucose-1-phosphate <-> PPi + CDP-glucose  (cytosol)
   Genes: peg.1631

168. CDPglucose 4,6-hydro-lyase (rxn01750), EC 4.2.1.45
   CDP-glucose -> H2O + CDP-4-dehydro-6-deoxy-D-glucose  (cytosol)
   Genes: peg.1632

169. 2,3-Dihydroxy-3-methylbutanoate:NADP+ oxidoreductase (isomerizing) (rxn02186), EC 1.1.1.86
   NADPH + H+ + ALCTT <-> NADP + 2,3-Dihydroxy-isovalerate  (cytosol)
   Genes: peg.4241

170. Gly-Cys ABC transporters (rxn12848), EC 3.A.1.5.-
   H2O [cytosol] + ATP [cytosol] + Gly-Cys [extracellular] -> ADP [cytosol] + Phosphate [cytosol] + Gly-Cys [cytosol]
   Genes: (peg.2093) or (peg.3692) or (peg.4227 and peg.4228)

171. CDP-diacylglycerol synthetase (n-C14:1) (rxn08308), EC 2.7.7.41
   CTP + 1,2-ditetradec-7-enoyl-sn-glycerol 3-phosphate <-> PPi + CDP-1,2-ditetradec-7-enoylglycerol  (cytosol)
   Genes: peg.3292

172. Phosphatidylserine syntase (n-C14:1) (rxn09207), EC 2.7.8.8
   L-Serine + CDP-1,2-ditetradec-7-enoylglycerol -> CMP + H+ + phosphatidylserine ditetradec-7-enoyl  (cytosol)
   Genes: peg.1451

173. NAD(P) transhydrogenase (rxn10125), EC 1.6.1.1
   NADH [cytosol] + NADP [cytosol] + 2 H+ [extracellular] <-> NAD [cytosol] + NADPH [cytosol] + 2 H+ [cytosol]
   Genes: (peg.334 and peg.335) or (peg.52)

174. NADPH:protein-disulfide oxidoreductase (rxn06526), EC 1.8.1.8
   NADP + Protein dithiol <-> NADPH + H+ + Protein disulfide  (cytosol)
   Genes: peg.1321

175. Undecaprenyl-diphospho-N-acetylmuramoyl-(N-acetylglucosamine)- (rxn03406), EC 6.3.1.2
   ATP + NH3 + Undecaprenyl-diphospho-N-acetylmuramoyl-(N-acetylglucosamine)-L-alanyl-D-glutamyl-L-lysyl-D-alanyl-D-alanine -> ADP + Phosphate + H+ + Undecaprenyl-diphospho-N-acetylmuramoyl-(N-acetylglucosamine)-L-alanyl-D-glutaminyl-L-lysyl-D-alanyl-D-alanine  (cytosol)
   Genes: peg.1313

176. 10-methyl-3-oxo-undecanoyl-ACP:NADP+ oxidoreductase (rxn05422), EC 1.1.1.0
   NADPH + H+ + 10-methyl-3-oxo-undecanoyl-ACP <-> NADP + 10-methyl-3-hydroxy-undecanoyl-ACP  (cytosol)
   Genes: peg.4442

177. ATP:lipoate adenylyltransferase (rxn07584), EC 2.7.7.63
   ATP + H+ + Lipoate <-> PPi + Lipoyl-AMP  (cytosol)
   Genes: peg.1410

178. Dipeptide transport via ABC system (ala-gly) (rxn05542), EC 3.6.3.23, 3.A.1.5.-
   H2O [cytosol] + ATP [cytosol] + L-alanylglycine [extracellular] -> ADP [cytosol] + Phosphate [cytosol] + H+ [cytosol] + L-alanylglycine [cytosol]
   Genes: (peg.2093) or (peg.3692) or (peg.4227 and peg.4228)

179. Biotin synthase (rxn08180), EC 2.8.1.6
   S-Adenosyl-L-methionine + S + Dethiobiotin -> L-Methionine + H+ + BIOT + 5'-Deoxyadenosine  (cytosol)
   Genes: peg.2143

180. NCAIR synthetase and NCAIR mutase (rxn05229)
   ATP + H2CO3 + AIR -> ADP + Phosphate + H+ + 5'-Phosphoribosyl-4-carboxy-5-aminoimidazole  (cytosol)
   Genes: peg.1462 and peg.1463

181. 11-methyl-3-oxo-dodecanoyl-ACP:NADP+ oxidoreductase (rxn05397), EC 1.1.1.0
   NADPH + H+ + 11-methyl-3-oxo-dodecanoyl-ACP <-> NADP + 11-methyl-3-hydroxy-dodecanoyl-ACP  (cytosol)
   Genes: peg.4442

182. ATP synthase (four protons for one ATP) (rxn10042), EC 3.6.3.14
   ADP [cytosol] + Phosphate [cytosol] + 4 H+ [extracellular] <-> H2O [cytosol] + ATP [cytosol] + 3 H+ [cytosol]
   Genes: peg.2775 and peg.2776 and peg.2777 and peg.2779 and peg.2780 and peg.2781 and peg.2782 and peg.2783

183. 12-methyl-3-oxo-tridecanoyl-ACP:NADP+ oxidoreductase (rxn05426), EC 1.1.1.0
   NADPH + H+ + 12-methyl-3-oxo-tridecanoyl-ACP <-> NADP + 12-methyl-3-hydroxy-tridecanoyl-ACP  (cytosol)
   Genes: peg.4442

184. (S)-Hydroxydecanoyl-CoA hydro-lyase (rxn03245), EC 4.2.1.17
   (S)-Hydroxydecanoyl-CoA <-> H2O + (2E)-Decenoyl-CoA  (cytosol)
   Genes: (peg.1198) or (peg.3365) or (peg.3643) or (peg.73) or (peg.918)

185. acyl-CoA dehydrogenase (decanoyl-CoA) (rxn10012), EC 1.3.99.3
   NADH + H+ + (2E)-Decenoyl-CoA -> NAD + Decanoyl-CoA  (cytosol)
   Genes: (peg.3142) or (peg.3626)

186. O-Phospho-4-hydroxy-L-threonine phospho-lyase (adding water) (rxn03446), EC 4.2.3.1
   H2O + 4-(Phosphonooxy)-threonine -> Phosphate + H+ + 4-Hydroxy-L-threonine  (cytosol)
   Genes: peg.3746

187. Imidazole acetaldehyde:NAD+ oxidoreductase (rxn02853), EC 1.2.1.3
   H2O + NAD + Imidazole acetaldehyde <-> NADH + 2 H+ + 4-Imidazoleacetate  (cytosol)
   Genes: peg.869

188. 6-methyl-3-oxo-octanoyl-ACP:NADP+ oxidoreductase (rxn05364), EC 1.1.1.0
   NADPH + H+ + 6-methyl-3-oxo-octanoyl-ACP <-> NADP + 6-methyl-3-hydroxy-octanoyl-ACP  (cytosol)
   Genes: peg.4442

189. 10-methyl-3-oxo-dodecanoyl-ACP:NADP+ oxidoreductase (rxn05372), EC 1.1.1.0
   NADPH + H+ + 10-methyl-3-oxo-dodecanoyl-ACP <-> NADP + 10-methyl-3-hydroxy-dodecanoyl-ACP  (cytosol)
   Genes: peg.4442

190. Guanosine-3',5'-bis(diphosphate) 3'-pyrophosphohydrolase (rxn00242), EC 3.1.7.2
   H2O + Guanosine 3',5'-bis(diphosphate) -> PPi + GDP  (cytosol)
   Genes: peg.3084

191. Cob(1)alamin transport via ABC system (rxn10147), EC 3.6.3.33
   H2O [cytosol] + ATP [cytosol] + Cbl [extracellular] -> ADP [cytosol] + Phosphate [cytosol] + H+ [cytosol] + Cbl [cytosol]
   Genes: peg.2641

192. isohexadecanoyl-phosphatidate cytidylyltransferase (rxn10225), EC 2.7.7.41
   CTP + 1,2-diisohexadecanoyl-sn-glycerol 3-phosphate <-> PPi + CDP-1,2-diisohexadecanoylglycerol  (cytosol)
   Genes: peg.3292

193. isohexadecanoyl-CDPdiacylglycerol-serine O-phosphatidyltransferase (rxn10231), EC 2.7.8.8
   L-Serine + CDP-1,2-diisohexadecanoylglycerol -> CMP + H+ + Diisohexadecanoylphosphatidylserine  (cytosol)
   Genes: peg.1451

194. CDP-diacylglycerol synthetase (n-C18:0) (rxn08311), EC 2.7.7.41
   CTP + 1,2-dioctadecanoyl-sn-glycerol 3-phosphate <-> PPi + CDP-1,2-dioctadecanoylglycerol  (cytosol)
   Genes: peg.3292

195. Phosphatidylserine syntase (n-C18:0) (rxn09210), EC 2.7.8.8
   L-Serine + CDP-1,2-dioctadecanoylglycerol -> CMP + H+ + phosphatidylserine dioctadecanoyl  (cytosol)
   Genes: peg.1451

196. Potassium ABC transporter (rxn10168), EC 3.6.3.10, 3.6.3.12, 7.2.2.d
   H2O [cytosol] + ATP [cytosol] + K+ [extracellular] -> ADP [cytosol] + Phosphate [cytosol] + H+ [cytosol] + K+ [cytosol]
   Genes: peg.3109 and peg.3110 and peg.3111

197. 14-methyl-3-oxo-pentadecanoyl-ACP:NADP+ oxidoreductase (rxn05430), EC 1.1.1.0
   NADPH + H+ + 14-methyl-3-oxo-pentadecanoyl-ACP <-> NADP + 14-methyl-3-hydroxy-pentadecanoyl-ACP  (cytosol)
   Genes: peg.4442

198. cytochrome oxidase bo3 (ubiquinol-8: 2.5 protons) (rxn10113)
   0.5 O2 [cytosol] + 2.5 H+ [cytosol] + Ubiquinol-8 [cytosol] -> H2O [cytosol] + 2.5 H+ [extracellular] + Ubiquinone-8 [cytosol]
   Genes: peg.1898

199. CDP-diacylglycerol synthetase (n-C14:0) (rxn08307), EC 2.7.7.41
   CTP + 1,2-ditetradecanoyl-sn-glycerol 3-phosphate <-> PPi + CDP-1,2-ditetradecanoylglycerol  (cytosol)
   Genes: peg.3292

200. Phosphatidylserine syntase (n-C14:0) (rxn09206), EC 2.7.8.8
   L-Serine + CDP-1,2-ditetradecanoylglycerol -> CMP + H+ + phosphatidylserine ditetradecanoyl  (cytosol)
   Genes: peg.1451

201. UDPMurAc(oyl-L-Ala-D-gamma-Glu-L-Lys-D-Ala-D-Ala):undecaprenyl- (rxn03903), EC 2.7.8.13
   Undecaprenylphosphate + UDPMurAc(oyl-L-Ala-D-gamma-Glu-L-Lys-D-Ala-D-Ala) <-> UMP + MurAc(oyl-L-Ala-D-gamma-Glu-L-Lys-D-Ala-D-Ala)-diphospho- undecaprenol  (cytosol)
   Genes: peg.2048

202. ATP:nucleoside-phosphate phosphotransferase (rxn00119), EC 2.7.4.4
   ATP + UMP <-> ADP + UDP  (cytosol)
   Genes: peg.3295

203. UDP-N-acetylglucosamine:undecaprenylphosphate N-acetylglucosamine -1-phosphate transferase (rxn08040), EC 2.7.8.33
   UDP-N-acetylglucosamine + Undecaprenylphosphate <-> UMP + Undecaprenyl diphospho N-acetyl-glucosamine  (cytosol)
   Genes: peg.3306

204. UDPMurAc(oyl-L-Ala-D-gamma-Glu-L-Lys-D-Ala-D-Ala):undecaprenyl- (rxn03904), EC 2.7.8.13
   Undecaprenylphosphate + UDP-N-acetylmuramoyl-L-alanyl-D-glutamyl-6-carboxy-L-lysyl-D-alanyl- D-alanine <-> UMP + Undecaprenyl-diphospho-N-acetylmuramoyl-L-alanyl-D-glutamyl-meso-2-6-diaminopimeloyl-D-alanyl-D-alanine  (cytosol)
   Genes: peg.2048

205. UDP-N-acetylglucosamine-N-acetylmuramyl-(pentapeptide)pyrophosphoryl-undecaprenol N-acetylglucosamine transferase (rxn03408), EC 2.4.1.227
   UDP-N-acetylglucosamine + Undecaprenyl-diphospho-N-acetylmuramoyl-L-alanyl-D-glutamyl-meso-2-6-diaminopimeloyl-D-alanyl-D-alanine <-> UDP + Undecaprenyl-diphospho-N-acetylmuramoyl--N-acetylglucosamine-L-ala-D-glu-meso-2-6-diaminopimeloyl-D-ala-D-ala  (cytosol)
   Genes: peg.2050

206. Peptidoglycan subunit synthesis (rxn10199)
   Undecaprenyl-diphospho-N-acetylmuramoyl--N-acetylglucosamine-L-ala-D-glu-meso-2-6-diaminopimeloyl-D-ala-D-ala + Peptidoglycan polymer (n-1 subunits) <-> Bactoprenyl diphosphate + Peptidoglycan polymer (n subunits)  (cytosol)
   Genes: (peg.1009) or (peg.1045) or (peg.1221) or (peg.2187) or (peg.3691)

207. Undecaprenyl-diphospho-N-acetylmuramoyl-(N-acetylglucosamine)- (rxn03409), EC 6.3.1.2
   ATP + NH3 + Undecaprenyl-diphospho-N-acetylmuramoyl--N-acetylglucosamine-L-ala-D-glu-meso-2-6-diaminopimeloyl-D-ala-D-ala -> ADP + Phosphate + H+ + Undecaprenyl-diphospho-N-acetylmuramoyl-(N-acetylglucosamine)-L-alanyl-D-glutaminyl-meso-2,6-diaminopimeloyl-D-alanyl-D-alanine  (cytosol)
   Genes: peg.1313

208. UDP-N-acetylglucosamine-N-acetylmuramyl-(pentapeptide)pyrophosphoryl-undecaprenol N-acetylglucosamine transferase (rxn03933), EC 2.4.1.227
   UDP-N-acetylglucosamine + MurAc(oyl-L-Ala-D-gamma-Glu-L-Lys-D-Ala-D-Ala)-diphospho- undecaprenol <-> UDP + Undecaprenyl-diphospho-N-acetylmuramoyl-(N-acetylglucosamine)-L-alanyl-gamma-D-glutamyl-L-lysyl-D-alanyl-D-alanine  (cytosol)
   Genes: peg.2050

209. Undecaprenyl-diphospho-N-acetylmuramoyl-(N-acetylglucosamine)- (rxn03407), EC 6.3.1.2
   ATP + NH3 + Undecaprenyl-diphospho-N-acetylmuramoyl-(N-acetylglucosamine)-L-alanyl-gamma-D-glutamyl-L-lysyl-D-alanyl-D-alanine -> ADP + Phosphate + H+ + Undecaprenyl-diphospho-N-acetylmuramoyl-(N-acetylglucosamine)-L-alanyl-D-isoglutaminyl-L-lysyl-D-alanyl-D-alanine  (cytosol)
   Genes: peg.1313

210. cytochrome-c oxidase (H+/e- = 2) (rxn10043), EC 1.9.3.1
   0.5 O2 [cytosol] + 6 H+ [cytosol] + 2 Cytochrome c2+ [cytosol] <-> H2O [cytosol] + 4 H+ [extracellular] + 2 Cytochrome c3+ [cytosol]
   Genes: peg.242 and peg.243 and peg.244

211. ZN2t4 (rxn05315)
   Zn2+ [cytosol] + H+ [extracellular] + K+ [extracellular] <-> Zn2+ [extracellular] + H+ [cytosol] + K+ [cytosol]
   Genes: (peg.2214) or (peg.4012)

212. Orthophosphate-ABC transport (rxn05145), EC 3.6.3.27, 3.A.1.7.-, 7.3.2.1
   H2O [cytosol] + ATP [cytosol] + Phosphate [extracellular] <-> ADP [cytosol] + 2 Phosphate [cytosol] + H+ [cytosol]
   Genes: peg.4657

213. Thiosulfate-ABC transport (rxn05176), EC 3.6.3.25, 7.3.2.d
   H2O [cytosol] + ATP [cytosol] + H2S2O3 [extracellular] -> ADP [cytosol] + Phosphate [cytosol] + H+ [cytosol] + H2S2O3 [cytosol]
   Genes: (peg.1155) or (peg.1158) or (peg.2748)

214. iron (II) transport via ABC system (rxn05555)
   H2O [cytosol] + ATP [cytosol] + Fe2+ [extracellular] -> ADP [cytosol] + Phosphate [cytosol] + H+ [cytosol] + Fe2+ [cytosol]
   Genes: peg.2579

215. Fe(II):oxygen oxidoreductase (rxn00056), EC 1.16.3.1
   O2 + 4 H+ + 4 Fe2+ <-> 2 H2O + 4 fe3  (cytosol)
   Genes: peg.3597

216. Proton sodium antiport (rxn05209)
   H+ [cytosol] + Na+ [extracellular] <-> H+ [extracellular] + Na+ [cytosol]
   Genes: peg.1491 and peg.1492

217. (S)-3-Hydroxytetradecanoyl-CoA hydro-lyase (rxn03241), EC 4.2.1.17
   (S)-3-Hydroxytetradecanoyl-CoA <-> H2O + (2E)-Tetradecenoyl-CoA  (cytosol)
   Genes: (peg.1198) or (peg.3365) or (peg.3643) or (peg.73) or (peg.918)

218. acyl-CoA dehydrogenase (tetradecanoyl-CoA) (rxn10014), EC 1.3.99.3
   NADH + H+ + (2E)-Tetradecenoyl-CoA -> NAD + Myristoyl-CoA  (cytosol)
   Genes: (peg.3142) or (peg.3626)

219. CDP-diacylglycerol synthetase (n-C12:0) (rxn08306), EC 2.7.7.41
   CTP + 1,2-didodecanoyl-sn-glycerol 3-phosphate <-> PPi + CDP-1,2-didodecanoylglycerol  (cytosol)
   Genes: peg.3292

220. Phosphatidylserine syntase (n-C12:0) (rxn09205), EC 2.7.8.8
   L-Serine + CDP-1,2-didodecanoylglycerol -> CMP + H+ + phosphatidylserine didodecanoyl  (cytosol)
   Genes: peg.1451

221. Dipeptide transport via ABC system (gly-met) (rxn05535), EC 3.6.3.23, 3.A.1.5.-
   H2O [cytosol] + ATP [cytosol] + Gly-Met [extracellular] -> ADP [cytosol] + Phosphate [cytosol] + H+ [cytosol] + Gly-Met [cytosol]
   Genes: (peg.2093) or (peg.3692) or (peg.4227 and peg.4228)

222. 4-methyl-3-oxo-hexanoyl-ACP:NADP+ oxidoreductase (rxn05360), EC 1.1.1.0
   NADPH + H+ + 4-methyl-3-oxo-hexanoyl-ACP <-> NADP + 4-methyl-3-hydroxy-hexanoyl-ACP  (cytosol)
   Genes: peg.4442

223. Gly-Try ABC transporters (rxn12851), EC 3.A.1.5.-
   H2O [cytosol] + ATP [cytosol] + Gly-Tyr [extracellular] -> ADP [cytosol] + Phosphate [cytosol] + Gly-Tyr [cytosol]
   Genes: (peg.2093) or (peg.3692) or (peg.4227 and peg.4228)

224. Sulfate-ABC transport (rxn05153), EC 3.6.3.25
   H2O [cytosol] + ATP [cytosol] + Sulfate [extracellular] -> ADP [cytosol] + Phosphate [cytosol] + Sulfate [cytosol] + H+ [cytosol]
   Genes: peg.2748

225. Sulfate adenyltransferase (rxn09240), EC 2.7.7.4
   H2O + ATP + GTP + Sulfate <-> Phosphate + PPi + GDP + APS  (cytosol)
   Genes: peg.4218 and peg.4219

226. sulfate transport in via proton symport (rxn05651), EC 2.A.53.-.-
   Sulfate [extracellular] + H+ [extracellular] <-> Sulfate [cytosol] + H+ [cytosol]
   Genes: UNIVERSAL

227. mRNA synthesis (rxn05295)
   0.7706 ATP + 0.9496 GTP + 0.5853 CTP + 0.6331 UTP <-> 2.9386 PPi + mRNA  (cytosol)
   Genes: peg.1487 and peg.1970 and peg.2232 and peg.2388 and peg.3418 and peg.3419 and peg.4444 and peg.765 and peg.942

228. UDP-N-acetyl-D-glucosamine 4-epimerase (rxn00295), EC 5.1.3.7
   UDP-N-acetylglucosamine <-> UDP-N-acetyl-D-galactosamine  (cytosol)
   Genes: (peg.1580) or (peg.1583) or (peg.1606) or (peg.3947)

229. 4-aminobutanal:NAD+ 1-oxidoreductase (rxn01851), EC 1.2.1.3
   H2O + NAD + 4-Aminobutanal <-> NADH + 2 H+ + GABA  (cytosol)
   Genes: peg.869

230. 4-Aminobutyraldehyde:NAD+ oxidoreductase (rxn01459), EC 1.2.1.3
   H2O + NADP + 4-Aminobutanal <-> NADPH + 2 H+ + GABA  (cytosol)
   Genes: peg.869

231. FACOAL140(ISO) (rxn05247), EC 6.2.1.3
   ATP + CoA + H+ + fa1 -> PPi + AMP + fa1coa  (cytosol)
   Genes: (peg.106) or (peg.2177) or (peg.2309) or (peg.4453)

232. Dipeptide transport via ABC system (ala-his) (rxn05543), EC 3.6.3.23, 3.A.1.5.-
   H2O [cytosol] + ATP [cytosol] + Ala-His [extracellular] -> ADP [cytosol] + Phosphate [cytosol] + H+ [cytosol] + Ala-His [cytosol]
   Genes: (peg.2093) or (peg.3692) or (peg.4227 and peg.4228)

233. chlorideion transport out via diffusion (rxn10473)
   Cl- [extracellular] <-> Cl- [cytosol]
   Genes: (peg.2933) or (peg.4209)

234. 3-Phospho-D-glyceroyl phosphate phosphohydrolase (rxn01103), EC 3.6.1.7
   H2O + 1,3-Bisphospho-D-glycerate -> Phosphate + 2 H+ + 3-Phosphoglycerate  (cytosol)
   Genes: peg.3974

235. NADH dehydrogenase (ubiquinone-8 ) (rxn08975), EC 1.6.5.3
   NADH + H+ + Ubiquinone-8 -> NAD + Ubiquinol-8  (cytosol)
   Genes: peg.4396

236. anteisopentadecanoyl-lipoteichoic acid synthesis (n=24), linked, N-acetylglucosamine substituted (rxn10314), EC 2.7.8.-
   24 UDP-N-acetylglucosamine + Anteisopentadecanoyllipoteichoic acid (n=24), linked, unsubstituted <-> 24 UDP + Anteisopentadecanoyllipoteichoic acid (n=24), linked, N-acetyl-D-glucosamine  (cytosol)
   Genes: peg.3306

237. Dipeptide transport via ABC system (gly-glu) (rxn05534)
   H2O [cytosol] + ATP [cytosol] + gly-glu-L [extracellular] -> ADP [cytosol] + Phosphate [cytosol] + H+ [cytosol] + gly-glu-L [cytosol]
   Genes: (peg.2093) or (peg.3692) or (peg.4227 and peg.4228)

238. CDP-diacylglycerol synthetase (n-C16:0) (rxn08309), EC 2.7.7.41
   CTP + 1,2-dihexadecanoyl-sn-glycerol 3-phosphate <-> PPi + CDP-1,2-dihexadecanoylglycerol  (cytosol)
   Genes: peg.3292

239. Phosphatidylserine syntase (n-C16:0) (rxn09208), EC 2.7.8.8
   L-Serine + CDP-1,2-dihexadecanoylglycerol -> CMP + H+ + phosphatidylserine dihexadecanoyl  (cytosol)
   Genes: peg.1451

240. (S)-3-Hydroxyhexadecanoyl-CoA hydro-lyase (rxn03240), EC 4.2.1.17
   (S)-3-Hydroxyhexadecanoyl-CoA <-> H2O + (2E)-Hexadecenoyl-CoA  (cytosol)
   Genes: (peg.1198) or (peg.3365) or (peg.3643) or (peg.73) or (peg.918)

241. acyl-CoA dehydrogenase (hexadecanoyl-CoA) (rxn05732), EC 1.3.99.3
   NADH + H+ + (2E)-Hexadecenoyl-CoA -> NAD + Palmitoyl-CoA  (cytosol)
   Genes: (peg.3142) or (peg.3626)

242. 6-methyl-3-oxo-heptanoyl-ACP:NADP+ oxidoreductase (rxn05414), EC 1.1.1.0
   NADPH + H+ + 6-methyl-3-oxo-heptanoyl-ACP <-> NADP + 6-methyl-3-hydroxy-heptanoyl-ACP  (cytosol)
   Genes: peg.4442

243. 3-Hydroxyoctodecanoyl-ACP:NADP+ oxidoreductase (rxn05461), EC 1.1.1.0
   NADPH + H+ + 3-Oxooctodecanoyl-ACP <-> NADP + 3-Hydroxyoctodecanoyl-ACP  (cytosol)
   Genes: peg.4442

244. CDP-diacylglycerol synthetase (n-C18:1) (rxn08312), EC 2.7.7.41
   CTP + 1,2-dioctadec-11-enoyl-sn-glycerol 3-phosphate <-> PPi + CDP-1,2-dioctadec-11-enoylglycerol  (cytosol)
   Genes: peg.3292

245. Phosphatidylserine syntase (n-C18:1) (rxn09211), EC 2.7.8.8
   L-Serine + CDP-1,2-dioctadec-11-enoylglycerol -> CMP + H+ + phosphatidylserine dioctadec-11-enoyl  (cytosol)
   Genes: peg.1451

246. Gly-Leu ABC transporters (rxn12849), EC 3.A.1.5.-
   H2O [cytosol] + ATP [cytosol] + Gly-Leu [extracellular] -> ADP [cytosol] + Phosphate [cytosol] + Gly-Leu [cytosol]
   Genes: (peg.2093) or (peg.3692) or (peg.4227 and peg.4228)

247. 15-methyl-3-oxo-hexa-decanoyl-ACP:NADP+ oxidoreductase (rxn05405), EC 1.1.1.0
   NADPH + H+ + 15-methyl-3-oxo-hexa-decanoyl-ACP <-> NADP + 15-methyl-3-hydroxy-hexa-decanoyl-ACP  (cytosol)
   Genes: peg.4442

248. 8-methyl-3-oxo-decanoyl-ACP:NADP+ oxidoreductase (rxn05368), EC 1.1.1.0
   NADPH + H+ + 8-methyl-3-oxo-decanoyl-ACP <-> NADP + 8-methyl-3-hydroxy-decanoyl-ACP  (cytosol)
   Genes: peg.4442

249. Butanoyl-CoA:oxygen 2-oxidoreductase (rxn00872), EC 1.3.3.6
   FAD + Butyryl-CoA <-> Crotonyl-CoA + FADH2  (cytosol)
   Genes: (peg.3142) or (peg.3626) or (peg.414)

250. 4-methyl-3-oxo-pentanoyl-ACP:NADP+ oxidoreductase (rxn05410), EC 1.1.1.0
   NADPH + H+ + 4-methyl-3-oxo-pentanoyl-ACP <-> NADP + 4-methyl-3-hydroxy-pentanoyl-ACP  (cytosol)
   Genes: peg.4442